Pyruvate metabolism in Desulfosporosinus youngiae
Subsystem of 339862.0 (lanl/friendlyNets), a genome-scale metabolic model of Desulfosporosinus youngiae. It holds 9 reactions and 16 genes.
The model file names no subsystems; reactions are grouped by the subsystem or pathway that their identifiers have in BiGG, VMH, KEGG or MetaCyc, so a group may be only a fragment of its pathway.

- Oxaloacetate + H+ → CO2 + Pyruvate in the cytosol. oxaloacetate carboxy-lyase (pyruvate-forming) (EC 1.1.1.38, 1.1.1.40, 4.1.1.112), encoded by EHQ88214.1.
- H2O + ATP + Pyruvate → Phosphate + AMP + Phosphoenolpyruvate + 3 H+ in the cytosol. ATP:pyruvate,water phosphotransferase (EC 2.7.9.2), encoded by EHQ89540.1 or EHQ87379.1 or EHQ87380.1 or EHQ89643.1 or EHQ89451.1.
- 2 Cytochrome c3+ + L-Lactate ⇌ 2 Cytochrome c2+ + Pyruvate + 2 H+ in the cytosol. (S)-Lactate:ferricytochrome-c 2-oxidoreductase (EC 1.1.2.3), encoded by EHQ92222.1.
- ATP + Phosphate + Pyruvate → PPi + AMP + Phosphoenolpyruvate + 2 H+ in the cytosol. ATP:pyruvate,phosphate phosphotransferase (EC 2.7.9.1), encoded by EHQ91692.1.
- H2O + Acetylphosphate → Phosphate + Acetate + H+ in the cytosol. Acetyl phosphate phosphohydrolase (EC 3.6.1.7), encoded by EHQ91010.1.
- NADP + L-Malate → NADPH + CO2 + Pyruvate in the cytosol. (S)-Malate:NADP+ oxidoreductase(oxaloacetate-decarboxylating) (EC 1.1.1.40), encoded by EHQ87412.1.
- (R)-S-Lactoylglutathione + H2O → D-Lactate + GSH + H+ in the cytosol. (R)-S-Lactoylglutathione hydrolase (EC 3.1.2.6), encoded by EHQ88831.1.
- (R)-S-Lactoylglutathione ⇌ 2-Oxopropanal + GSH in the cytosol. (R)-S-Lactoylglutathione methylglyoxal-lyase (isomerizing) (EC 4.4.1.5), encoded by EHQ87792.1 or EHQ89133.1.
- Acetyl-CoA + Formate → CoA + Pyruvate in the cytosol. Acetyl-CoA:formate C-acetyltransferase (EC 2.3.1.54), encoded by EHQ91859.1 or EHQ90826.1 or EHQ91480.1.